# Metabolic pathways - Celeribacter marinus (part 5 of 7)
KEGG pathway cmar01100
Organism: Celeribacter marinus (Prokaryotes > Bacteria > Alphaproteobacteria > Celeribacter)
Genes are placed on KEGG's reference pathway by orthology. The organism may not use every step.

[Further reactions]
- Deamino-NAD+ <=> NAD+. ATP + Deamino-NAD+ + Ammonia <=> AMP + Diphosphate + NAD+ (R00189, EC 6.3.1.5). Catalysed by NAD+ synthase: IMCC12053_2858.
- Glycine <=> Iminoglycine. Glycine + Oxygen <=> Iminoglycine + Hydrogen peroxide (R07463, EC 1.4.3.19). Catalysed by glycine oxidase: IMCC12053_1569.
- (Z)-But-2-ene-1,2,3-tricarboxylate <=> (2S,3R)-3-Hydroxybutane-1,2,3-tricarboxylate. (2S,3R)-3-Hydroxybutane-1,2,3-tricarboxylate <=> (Z)-But-2-ene-1,2,3-tricarboxylate + H2O (R04425, EC 4.2.1.99). Catalysed by aconitate hydratase A / 2-methylisocitrate dehydratase: IMCC12053_691.
- L-Leucine <=> 4-Methyl-2-oxopentanoate. L-Leucine + 2-Oxoglutarate <=> 4-Methyl-2-oxopentanoate + L-Glutamate (R01090, EC 2.6.1.42). Catalysed by branched-chain amino acid aminotransferase: IMCC12053_1849.
- L-Galactose <=> L-Galactono-1,4-lactone. L-Galactose + NAD+ <=> L-Galactono-1,4-lactone + NADH + H+ (R07675, EC 1.1.1.122). Catalysed by D-threo-aldose 1-dehydrogenase: IMCC12053_285, IMCC12053_3081.
- Oxaloacetate <=> L-Aspartate. L-Aspartate + 2-Oxoglutarate <=> Oxaloacetate + L-Glutamate (R00355, EC 2.6.1.1). Catalysed by aspartate aminotransferase: IMCC12053_2541; aspartate aminotransferase: IMCC12053_1577.
- Glycine <=> 5-Aminolevulinate. Succinyl-CoA + Glycine <=> 5-Aminolevulinate + CoA + CO2 (R00830, EC 2.3.1.37). Catalysed by 5-aminolevulinate synthase: IMCC12053_215.
- Sirohydrochlorin <=> Siroheme. Siroheme + 2 H+ <=> Fe2+ + Sirohydrochlorin (R02864, EC 4.99.1.4). Catalysed by uroporphyrin-III C-methyltransferase / precorrin-2 dehydrogenase / sirohydrochlorin ferrochelatase: IMCC12053_260.
- Anthraniloyl-CoA <=> 2-Methylquinolin-4-ol. Anthraniloyl-CoA + 2 Malonyl-CoA <=> 2-Methylquinolin-4-ol + 3 CO2 + 3 CoA (R12049, EC 2.3.1.-). Catalysed by acyl carrier protein: IMCC12053_2125, IMCC12053_533, IMCC12053_80.
- Indoleglycerol phosphate <=> Indole. Indoleglycerol phosphate <=> Indole + D-Glyceraldehyde 3-phosphate (R02340, EC 4.2.1.20). Catalysed by tryptophan synthase alpha chain: IMCC12053_1389; tryptophan synthase beta chain: IMCC12053_1401.
- Acetate <=> Acetyl-CoA. ATP + Acetate + CoA <=> AMP + Diphosphate + Acetyl-CoA (R00235, EC 6.2.1.1). Catalysed by acetyl-CoA synthetase: IMCC12053_2176, IMCC12053_2808.
- 5,10-Methylenetetrahydrofolate <=> 5-Methyltetrahydrofolate. 5-Methyltetrahydrofolate + NAD+ <=> 5,10-Methylenetetrahydrofolate + NADH + H+ (R07168, EC 1.5.1.54). Catalysed by methylenetetrahydrofolate reductase (NADH): IMCC12053_2554.
- Thiamin monophosphate <=> Thiamine. Thiamin monophosphate + H2O <=> Thiamine + Orthophosphate (R02135, EC 3.1.3.100). Catalysed by ribosome biogenesis GTPase / thiamine phosphate phosphatase: IMCC12053_1270.
- Thiamine <=> Thiamin diphosphate. ATP + Thiamine <=> AMP + Thiamin diphosphate (R00619, EC 2.7.6.2). Catalysed by thiamine pyrophosphokinase: IMCC12053_2499.
- UDP-N-acetyl-alpha-D-glucosamine <=> UDP-2-acetamido-2,6-dideoxy-beta-L-arabino-hexos-4-ulose. UDP-N-acetyl-alpha-D-glucosamine <=> UDP-2-acetamido-2,6-dideoxy-beta-L-arabino-hexos-4-ulose + H2O (R09697, EC 4.2.1.115). Catalysed by UDP-N-acetylglucosamine 4,6-dehydratase: IMCC12053_2939.
- UDP-N-acetyl-alpha-D-glucosamine <=> UDP-2-acetamido-4-dehydro-2,6-dideoxyglucose. UDP-N-acetyl-alpha-D-glucosamine <=> UDP-2-acetamido-4-dehydro-2,6-dideoxyglucose + H2O (R10266, EC 4.2.1.135). Catalysed by UDP-N-acetylglucosamine 4,6-dehydratase: IMCC12053_190.
- 2-trans,6-trans-Farnesal <=> Farnesoic acid. 2-trans,6-trans-Farnesal + NAD+ + H2O <=> Farnesoic acid + NADH + H+ (R08146, EC 1.2.1.3). Catalysed by aldehyde dehydrogenase (NAD+): IMCC12053_1158.
- (S)-Malate <=> Glyoxylate. (S)-Malate + CoA <=> Acetyl-CoA + H2O + Glyoxylate (R00472, EC 2.3.3.9). Catalysed by malate synthase: IMCC12053_2761, IMCC12053_387.
- 5-Hydroxyisourate <=> 5-Hydroxy-2-oxo-4-ureido-2,5-dihydro-1H-imidazole-5-carboxylate. 5-Hydroxyisourate + H2O <=> 5-Hydroxy-2-oxo-4-ureido-2,5-dihydro-1H-imidazole-5-carboxylate (R06601, EC 3.5.2.17). Catalysed by 5-hydroxyisourate hydrolase: IMCC12053_2766.
- (S)-Allantoin <=> Allantoate. (S)-Allantoin + H2O <=> Allantoate (R02425, EC 3.5.2.5). Catalysed by allantoinase: IMCC12053_2765.
- L-Threonine <=> 2-Oxobutanoate. L-Threonine <=> 2-Oxobutanoate + Ammonia (R00996, EC 4.3.1.19). Catalysed by threonine dehydratase: IMCC12053_1789.
- Ammonia <=> L-Glutamine. ATP + L-Glutamate + Ammonia <=> ADP + Orthophosphate + L-Glutamine (R00253, EC 6.3.1.2). Catalysed by glutamine synthetase: IMCC12053_680.
- Pseudaminic acid <=> CMP-pseudaminic acid. Pseudaminic acid + CTP <=> CMP-pseudaminic acid + Diphosphate (R09843, EC 2.7.7.81). Catalysed by pseudaminic acid cytidylyltransferase: IMCC12053_2936.
- (2R)-3-Sulfolactate <=> 3-Sulfopyruvate. (2R)-3-Sulfolactate + NAD+ <=> 3-Sulfopyruvate + NADH + H+ (R07136, EC 1.1.1.37). Catalysed by malate dehydrogenase: IMCC12053_3022.
- L-Tyrosine <=> 3-(4-Hydroxyphenyl)pyruvate. L-Tyrosine + 2-Oxoglutarate <=> 3-(4-Hydroxyphenyl)pyruvate + L-Glutamate (R00734, EC 2.6.1.1, 2.6.1.9). Catalysed by aspartate aminotransferase: IMCC12053_2541; aspartate aminotransferase: IMCC12053_1577; histidinol-phosphate aminotransferase: IMCC12053_1147, IMCC12053_2560.
- 3-Oxopropanoate <=> Acetyl-CoA. 3-Oxopropanoate + CoA + NAD+ <=> Acetyl-CoA + CO2 + NADH + H+ (R00705, EC 1.2.1.18, 1.2.1.27). Catalysed by malonate-semialdehyde dehydrogenase (acetylating) / methylmalonate-semialdehyde dehydrogenase: IMCC12053_1351.
- 3-Oxopropanoate <=> Acetyl-CoA. 3-Oxopropanoate + CoA + NADP+ <=> Acetyl-CoA + CO2 + NADPH + H+ (R00706, EC 1.2.1.18). Catalysed by malonate-semialdehyde dehydrogenase (acetylating) / methylmalonate-semialdehyde dehydrogenase: IMCC12053_1351.
- O-Phospho-L-homoserine <=> L-Threonine. O-Phospho-L-homoserine + H2O <=> L-Threonine + Orthophosphate (R01466, EC 4.2.3.1). Catalysed by threonine synthase: IMCC12053_2669.
- D-Galacturonate <=> D-Tagaturonate (R01983, EC 5.3.1.12). Catalysed by glucuronate isomerase: IMCC12053_256.
- L-Serine <=> Pyruvate. L-Serine <=> Pyruvate + Ammonia (R00220, EC 4.3.1.17, 4.3.1.19). Catalysed by L-serine dehydratase: IMCC12053_2506; threonine dehydratase: IMCC12053_1789.
- 3-Aminopropanal <=> beta-Alanine. 3-Aminopropanal + NAD+ + H2O <=> beta-Alanine + NADH + H+ (R00904, EC 1.2.1.3). Catalysed by aldehyde dehydrogenase (NAD+): IMCC12053_1158.
- Decaprenol phosphate + UDP-N-acetyl-D-glucosamine <=> GlcNAc-pyrophosphoryldecaprenol. UDP-N-acetyl-D-glucosamine + Decaprenol phosphate <=> UMP + GlcNAc-pyrophosphoryldecaprenol (R12075, EC 2.7.8.35). Catalysed by UDP-GlcNAc:undecaprenyl-phosphate/decaprenyl-phosphate GlcNAc-1-phosphate transferase: IMCC12053_38.
- 1D-myo-Inositol 3-phosphate <=> myo-Inositol. 1D-myo-Inositol 3-phosphate + H2O <=> myo-Inositol + Orthophosphate (R01187, EC 3.1.3.25). Catalysed by myo-inositol-1(or 4)-monophosphatase: IMCC12053_1897, IMCC12053_2552.
- N4-Acetylaminobutanal <=> 4-Acetamidobutanoate. N4-Acetylaminobutanal + NAD+ + H2O <=> 4-Acetamidobutanoate + NADH + H+ (R05050, EC 1.2.1.3). Catalysed by aldehyde dehydrogenase (NAD+): IMCC12053_1158.
- 6-Phospho-D-gluconate <=> 2-Dehydro-3-deoxy-6-phospho-D-gluconate. 6-Phospho-D-gluconate <=> 2-Dehydro-3-deoxy-6-phospho-D-gluconate + H2O (R02036, EC 4.2.1.12). Catalysed by phosphogluconate dehydratase: IMCC12053_2282.
- 1-Acyl-sn-glycerol 3-phosphate <=> Phosphatidate. Phosphatidate + CoA <=> 1-Acyl-sn-glycerol 3-phosphate + Acyl-CoA (R02241, EC 2.3.1.51). Catalysed by 1-acyl-sn-glycerol-3-phosphate acyltransferase: IMCC12053_1303.
- 2,5-Dioxopentanoate <=> 2-Oxoglutarate. 2,5-Dioxopentanoate + NADP+ + H2O <=> 2-Oxoglutarate + NADPH + H+ (R00264, EC 1.2.1.26, 1.2.1.3). Catalysed by aldehyde dehydrogenase (NAD+): IMCC12053_1158; 2,5-dioxopentanoate dehydrogenase: IMCC12053_670.
- (S)-1-Pyrroline-5-carboxylate <=> L-Proline. L-Proline + NAD+ <=> (S)-1-Pyrroline-5-carboxylate + NADH + H+ (R01248, EC 1.5.1.2). Catalysed by pyrroline-5-carboxylate reductase: IMCC12053_1098.
- 4-Amino-5-hydroxymethyl-2-methylpyrimidine diphosphate + 4-Methyl-5-(2-phosphooxyethyl)thiazole <=> Thiamin monophosphate. 4-Amino-5-hydroxymethyl-2-methylpyrimidine diphosphate + 4-Methyl-5-(2-phosphooxyethyl)thiazole <=> Diphosphate + Thiamin monophosphate (R03223, EC 2.5.1.3). Catalysed by thiamine-phosphate pyrophosphorylase: IMCC12053_562.
- 3-(Methylthio)propanoyl-CoA <=> 3-(Methylthio)acryloyl-CoA. 3-(Methylthio)propanoyl-CoA + Acceptor <=> 3-(Methylthio)acryloyl-CoA + Reduced acceptor (R11130, EC 1.3.99.41). Catalysed by 3-(methylsulfanyl)propanoyl-CoA dehydrogenase: IMCC12053_1333, IMCC12053_2780.
- Prephenate <=> 3-(4-Hydroxyphenyl)pyruvate. Prephenate + NAD+ <=> 3-(4-Hydroxyphenyl)pyruvate + CO2 + NADH + H+ (R01728, EC 1.3.1.12). Catalysed by cyclohexadieny/prephenate dehydrogenase: IMCC12053_1146.
- Succinate semialdehyde <=> Succinate. Succinate semialdehyde + NAD+ + H2O <=> Succinate + NADH + H+ (R00713, EC 1.2.1.16). Catalysed by succinate-semialdehyde dehydrogenase / glutarate-semialdehyde dehydrogenase: IMCC12053_1992.
- Succinate semialdehyde <=> Succinate. Succinate semialdehyde + NADP+ + H2O <=> Succinate + NADPH + H+ (R00714, EC 1.2.1.16, 1.2.1.79). Catalysed by succinate-semialdehyde dehydrogenase / glutarate-semialdehyde dehydrogenase: IMCC12053_1992.
- L-Arogenate <=> L-Tyrosine. L-Arogenate + NAD+ <=> L-Tyrosine + CO2 + NADH + H+ (R00732, EC 1.3.1.43). Catalysed by cyclohexadieny/prephenate dehydrogenase: IMCC12053_1146.
- Pectin <=> Pectate. Pectin + n H2O <=> n Methanol + Pectate (R02362, EC 3.1.1.11). Catalysed by pectinesterase: IMCC12053_3087.
- Phosphatidate <=> CDP-diacylglycerol. CTP + Phosphatidate <=> Diphosphate + CDP-diacylglycerol (R01799, EC 2.7.7.41). Catalysed by phosphatidate cytidylyltransferase: IMCC12053_512.
- L-Arogenate <=> L-Phenylalanine. L-Arogenate <=> L-Phenylalanine + H2O + CO2 (R00691, EC 4.2.1.51, 4.2.1.91). Catalysed by cyclohexadienyl dehydratase: IMCC12053_3035; prephenate dehydratase: IMCC12053_1266.
- D-Glucose 1-phosphate <=> D-Glucose 6-phosphate (R08639, EC 5.4.2.2). Catalysed by phosphoglucomutase: IMCC12053_1747.
- Ubiquinone + NADH + H+ => Ubiquinol + NAD+. Ubiquinone + NADH + H+ + 4 H+ <=> Ubiquinol + NAD+ + 4 H+ (R11945, EC 7.1.1.2). Catalysed by NADH-quinone oxidoreductase subunit A: IMCC12053_2436; NADH-quinone oxidoreductase subunit B: IMCC12053_2435; NADH-quinone oxidoreductase subunit C: IMCC12053_2434; NADH-quinone oxidoreductase subunit D: IMCC12053_2433; NADH-quinone oxidoreductase subunit E: IMCC12053_2432; NADH-quinone oxidoreductase subunit F: IMCC12053_2429; NADH-quinone oxidoreductase subunit G: IMCC12053_2427; NADH-quinone oxidoreductase subunit H: IMCC12053_2425; NADH-quinone oxidoreductase subunit I: IMCC12053_2424; NADH-quinone oxidoreductase subunit J: IMCC12053_2422; NADH-quinone oxidoreductase subunit K: IMCC12053_2421; NADH-quinone oxidoreductase subunit L: IMCC12053_2420; NADH-quinone oxidoreductase subunit M: IMCC12053_2419; NADH-quinone oxidoreductase subunit N: IMCC12053_2418.
- D-Ribose 5-phosphate <=> 5-Phospho-alpha-D-ribose 1-diphosphate. ATP + D-Ribose 5-phosphate <=> AMP + 5-Phospho-alpha-D-ribose 1-diphosphate (R01049, EC 2.7.6.1). Catalysed by ribose-phosphate pyrophosphokinase: IMCC12053_1131.
- Thiosulfate <=> Sulfate. Thiosulfate + 5 H2O + 8 Ferricytochrome c <=> 2 Sulfate + 8 Ferrocytochrome c + 10 H+ (R10151). Catalysed by L-cysteine S-thiosulfotransferase: IMCC12053_768; L-cysteine S-thiosulfotransferase: IMCC12053_771; S-sulfosulfanyl-L-cysteine sulfohydrolase: IMCC12053_767; sulfane dehydrogenase subunit SoxC: IMCC12053_766; sulfur-oxidizing protein SoxY: IMCC12053_770; sulfur-oxidizing protein SoxZ: IMCC12053_769; S-disulfanyl-L-cysteine oxidoreductase SoxD: IMCC12053_765.
- 2-Oxoadipate <=> Glutaryl-CoA. 2-Oxoadipate + CoA + NAD+ <=> Glutaryl-CoA + CO2 + NADH + H+ (R01933, EC 1.2.1.-). Catalysed by dihydrolipoyl dehydrogenase: IMCC12053_1994, IMCC12053_3028, IMCC12053_707; 2-oxoglutarate dehydrogenase E2 component (dihydrolipoamide succinyltransferase): IMCC12053_3026.
- 3-Dehydroshikimate <=> 3,4-Dihydroxybenzoate. 3-Dehydroshikimate <=> 3,4-Dihydroxybenzoate + H2O (R01627, EC 4.2.1.118). Catalysed by 3-dehydroshikimate dehydratase: IMCC12053_262.
- Malonyl-[acyl-carrier protein] + Hexadecanoyl-[acp] <=> 3-Oxostearoyl-[acp]. Hexadecanoyl-[acp] + Malonyl-[acyl-carrier protein] <=> 3-Oxostearoyl-[acp] + Acyl-carrier protein + CO2 (R07762, EC 2.3.1.179, 2.3.1.41). Catalysed by 3-oxoacyl-[acyl-carrier-protein] synthase I: IMCC12053_1427; 3-oxoacyl-[acyl-carrier-protein] synthase II: IMCC12053_2124.
- 3-Oxostearoyl-[acp] <=> (3R)-3-Hydroxyoctadecanoyl-[acyl-carrier protein]. 3-Oxostearoyl-[acp] + NADPH + H+ <=> (3R)-3-Hydroxyoctadecanoyl-[acyl-carrier protein] + NADP+ (R07763, EC 1.1.1.100). Catalysed by 3-oxoacyl-[acyl-carrier protein] reductase: IMCC12053_1012, IMCC12053_2126, IMCC12053_2409, IMCC12053_332.
- (3R)-3-Hydroxyoctadecanoyl-[acyl-carrier protein] <=> (2E)-Octadecenoyl-[acp]. (3R)-3-Hydroxyoctadecanoyl-[acyl-carrier protein] <=> (2E)-Octadecenoyl-[acp] + H2O (R07764, EC 2.3.1.-, 4.2.1.-). Catalysed by 3-hydroxyacyl-[acyl-carrier-protein] dehydratase: IMCC12053_505.
- (2E)-Octadecenoyl-[acp] <=> Octadecanoyl-[acyl-carrier protein]. (2E)-Octadecenoyl-[acp] + NADH + H+ <=> Octadecanoyl-[acyl-carrier protein] + NAD+ (R07765, EC 1.3.1.9). Catalysed by enoyl-[acyl-carrier protein] reductase I: IMCC12053_1429, IMCC12053_2144.
- Retinol <=> Retinal. Retinol + NAD+ <=> Retinal + NADH + H+ (R02124, EC 1.1.1.1). Catalysed by S-(hydroxymethyl)glutathione dehydrogenase / alcohol dehydrogenase: IMCC12053_2742; alcohol dehydrogenase, propanol-preferring: IMCC12053_2071.
- CoA <=> Acyl-carrier protein. CoA + Apo-[acyl-carrier protein] <=> Adenosine 3',5'-bisphosphate + Acyl-carrier protein (R01625, EC 2.7.8.7). Catalysed by holo-[acyl-carrier protein] synthase: IMCC12053_1524.
- Pantetheine 4'-phosphate <=> Dephospho-CoA. Dephospho-CoA + H2O <=> Pantetheine 4'-phosphate + AMP (R03036, EC 3.6.1.9). Catalysed by nucleoside triphosphate diphosphatase: IMCC12053_361.
- Butanoyl-CoA <=> Acetoacetyl-CoA. Butanoyl-CoA + Acetoacetate <=> Butanoic acid + Acetoacetyl-CoA (R01365, EC 2.8.3.9). Catalysed by acetate CoA/acetoacetate CoA-transferase alpha subunit: IMCC12053_1679; acetate CoA/acetoacetate CoA-transferase beta subunit: IMCC12053_1678.
- Acetoacetyl-CoA <=> Acetoacetate. Succinyl-CoA + Acetoacetate <=> Succinate + Acetoacetyl-CoA (R00410, EC 2.8.3.5). Catalysed by 3-oxoacid CoA-transferase subunit A: IMCC12053_2680; 3-oxoacid CoA-transferase subunit B: IMCC12053_2683.
- Acetoacetyl-CoA <=> Acetoacetate. Acetoacetyl-CoA + Acetate <=> Acetoacetate + Acetyl-CoA (R01359, EC 2.8.3.8). Catalysed by acetate CoA/acetoacetate CoA-transferase alpha subunit: IMCC12053_1679; acetate CoA/acetoacetate CoA-transferase beta subunit: IMCC12053_1678.
- Acetoacetyl-CoA <=> (S)-3-Hydroxybutanoyl-CoA. (S)-3-Hydroxybutanoyl-CoA + NADP+ <=> Acetoacetyl-CoA + NADPH + H+ (R01976, EC 1.1.1.157). Catalysed by 3-hydroxybutyryl-CoA dehydrogenase: IMCC12053_1508.
- (S)-3-Hydroxybutanoyl-CoA <=> (R)-3-Hydroxybutanoyl-CoA (R03276, EC 5.1.2.3). Catalysed by 3-hydroxyacyl-CoA dehydrogenase / enoyl-CoA hydratase / 3-hydroxybutyryl-CoA epimerase: IMCC12053_2784.
- (R)-3-Hydroxybutanoyl-CoA <=> Poly-beta-hydroxybutyrate. n (R)-3-Hydroxybutanoyl-CoA <=> Poly-beta-hydroxybutyrate + n CoA (R04254, EC 2.3.1.304). Catalysed by poly[(R)-3-hydroxyalkanoate] polymerase subunit PhaC: IMCC12053_2519.
- Poly-beta-hydroxybutyrate <=> (R)-3-((R)-3-Hydroxybutanoyloxy)butanoate. Poly-beta-hydroxybutyrate + H2O <=> Poly[(R)-3-hydroxybutanoate]x + (R)-3-((R)-3-Hydroxybutanoyloxy)butanoate (R05118, EC 3.1.1.75). Catalysed by poly(3-hydroxybutyrate) depolymerase: IMCC12053_2520.
- 3-Oxopropanoate <=> beta-Alanine. L-Alanine + 3-Oxopropanoate <=> Pyruvate + beta-Alanine (R00907, EC 2.6.1.18). Catalysed by beta-alanine--pyruvate transaminase: IMCC12053_2186.
- L-Glutamate <=> L-Glutamine. L-Glutamine + H2O <=> L-Glutamate + Ammonia (R00256, EC 3.5.1.2, 6.3.5.5). Catalysed by carbamoyl-phosphate synthase large subunit: IMCC12053_1094; carbamoyl-phosphate synthase small subunit: IMCC12053_791; phosphoribosylformylglycinamidine synthase subunit PurQ / glutaminase: IMCC12053_2070.
- L-Glutamate <=> D-Glutamate (R00260, EC 5.1.1.3). Catalysed by glutamate racemase: IMCC12053_746.
- 2-Oxoglutarate <=> L-Glutamate. 2 L-Glutamate + NADP+ <=> L-Glutamine + 2-Oxoglutarate + NADPH + H+ (R00114, EC 1.4.1.13). Catalysed by glutamate synthase (NADPH) large chain: IMCC12053_1842; glutamate synthase (NADPH) small chain: IMCC12053_1841.
- L-Glutamate <=> (S)-1-Pyrroline-5-carboxylate. (S)-1-Pyrroline-5-carboxylate + NAD+ + 2 H2O <=> L-Glutamate + NADH + H+ (R00707, EC 1.2.1.88). Catalysed by RHH-type transcriptional regulator, proline utilization regulon repressor / proline dehydrogenase / delta 1-pyrroline-5-carboxylate dehydrogenase: IMCC12053_2757.
- Glyoxylate <=> Glycolate. Glycolate + NADP+ <=> Glyoxylate + NADPH + H+ (R00465, EC 1.1.1.79). Catalysed by glyoxylate/hydroxypyruvate reductase: IMCC12053_2869.
- (4R)-4-Hydroxy-2-oxoglutarate <=> L-erythro-4-Hydroxyglutamate. L-erythro-4-Hydroxyglutamate + 2-Oxoglutarate <=> (4R)-4-Hydroxy-2-oxoglutarate + L-Glutamate (R05052, EC 2.6.1.1). Catalysed by aspartate aminotransferase: IMCC12053_2541; aspartate aminotransferase: IMCC12053_1577.
- L-erythro-4-Hydroxyglutamate <=> L-1-Pyrroline-3-hydroxy-5-carboxylate. L-1-Pyrroline-3-hydroxy-5-carboxylate + NAD+ + 2 H2O <=> L-erythro-4-Hydroxyglutamate + NADH + H+ (R04444, EC 1.2.1.88). Catalysed by RHH-type transcriptional regulator, proline utilization regulon repressor / proline dehydrogenase / delta 1-pyrroline-5-carboxylate dehydrogenase: IMCC12053_2757.
- L-erythro-4-Hydroxyglutamate <=> L-1-Pyrroline-3-hydroxy-5-carboxylate. L-1-Pyrroline-3-hydroxy-5-carboxylate + NADP+ + 2 H2O <=> L-erythro-4-Hydroxyglutamate + NADPH + H+ (R04445, EC 1.2.1.88). Catalysed by RHH-type transcriptional regulator, proline utilization regulon repressor / proline dehydrogenase / delta 1-pyrroline-5-carboxylate dehydrogenase: IMCC12053_2757.
- L-erythro-4-Hydroxyglutamate <=> L-4-Hydroxyglutamate semialdehyde. L-erythro-4-Hydroxyglutamate + NADH + H+ <=> L-4-Hydroxyglutamate semialdehyde + NAD+ + H2O (R05051, EC 1.2.1.88). Catalysed by RHH-type transcriptional regulator, proline utilization regulon repressor / proline dehydrogenase / delta 1-pyrroline-5-carboxylate dehydrogenase: IMCC12053_2757.
- (4R)-4-Hydroxy-2-oxoglutarate <=> L-erythro-4-Hydroxyglutamate. D-Aspartate + (4R)-4-Hydroxy-2-oxoglutarate <=> Oxaloacetate + L-erythro-4-Hydroxyglutamate (R05053, EC 2.6.1.21). Catalysed by D-alanine transaminase: IMCC12053_1297.
- Glyoxylate <=> Glycolate. Glycolate + Acceptor <=> Glyoxylate + Reduced acceptor (R00476, EC 1.1.99.14). Catalysed by glycolate dehydrogenase FAD-linked subunit: IMCC12053_1166; glycolate dehydrogenase FAD-binding subunit: IMCC12053_1165; glycolate dehydrogenase iron-sulfur subunit: IMCC12053_1164.
- L-Serine + Glyoxylate <=> Glycine + Hydroxypyruvate. L-Serine + Pyruvate <=> Hydroxypyruvate + L-Alanine (R00585, EC 2.6.1.51). Catalysed by alanine-glyoxylate transaminase / serine-glyoxylate transaminase / serine-pyruvate transaminase: IMCC12053_2561.
- Hydroxypyruvate <=> 2-Hydroxy-3-oxopropanoate (R01394, EC 5.3.1.22). Catalysed by hydroxypyruvate isomerase: IMCC12053_202.
- Glycine <=> L-Threonine. L-Threonine <=> Glycine + Acetaldehyde (R00751, EC 4.1.2.48). Catalysed by threonine aldolase: IMCC12053_1129.
- Pyruvate <=> (S)-Lactate. (S)-Lactate + 2 Ferricytochrome c <=> Pyruvate + 2 Ferrocytochrome c + 2 H+ (R00196, EC 1.1.2.3). Catalysed by L-lactate dehydrogenase (cytochrome): IMCC12053_1396.
- Acetate <=> Acetyl adenylate. ATP + Acetate <=> Diphosphate + Acetyl adenylate (R00316, EC 6.2.1.1). Catalysed by acetyl-CoA synthetase: IMCC12053_2176, IMCC12053_2808.
- Acetyl adenylate <=> Acetyl-CoA. Acetyl adenylate + CoA <=> AMP + Acetyl-CoA (R00236, EC 6.2.1.1). Catalysed by acetyl-CoA synthetase: IMCC12053_2176, IMCC12053_2808.
- Acetaldehyde <=> Acetate. Acetaldehyde + NAD+ + H2O <=> Acetate + NADH + H+ (R00710, EC 1.2.1.3). Catalysed by aldehyde dehydrogenase (NAD+): IMCC12053_1158.
- Acetaldehyde <=> Acetate. Acetaldehyde + NADP+ + H2O <=> Acetate + NADPH + H+ (R00711, EC 1.2.1.-). Catalysed by aldehyde dehydrogenase: IMCC12053_1281.
- alpha-D-Ribose 1,2-cyclic phosphate 5-phosphate <=> D-Ribose 1,5-bisphosphate. alpha-D-Ribose 1,2-cyclic phosphate 5-phosphate + H2O <=> D-Ribose 1,5-bisphosphate (R10205, EC 3.1.4.55). Catalysed by phosphoribosyl 1,2-cyclic phosphate phosphodiesterase: IMCC12053_2346.
- Pyruvate <=> (R)-Lactate. (R)-Lactate + 2 Ferricytochrome c <=> Pyruvate + 2 Ferrocytochrome c + 2 H+ (R00197, EC 1.1.2.4). Catalysed by D-lactate dehydrogenase (cytochrome): IMCC12053_811.
- Pyruvate <=> Acetyl-CoA. Pyruvate + CoA + NAD+ <=> Acetyl-CoA + CO2 + NADH + H+ (R00209, EC 1.2.1.104). Catalysed by pyruvate dehydrogenase E1 component subunit alpha: IMCC12053_2101; pyruvate dehydrogenase E1 component subunit beta: IMCC12053_2102; dihydrolipoyl dehydrogenase: IMCC12053_1994, IMCC12053_3028, IMCC12053_707; pyruvate dehydrogenase E2 component (dihydrolipoyllysine-residue acetyltransferase): IMCC12053_2103.
- Pyruvate <=> L-Cysteine. L-Cysteine + H2O <=> Hydrogen sulfide + Pyruvate + Ammonia (R00782, EC 4.4.1.13). Catalysed by cysteine-S-conjugate beta-lyase: IMCC12053_1543.
- L-Cystine <=> Thiocysteine. L-Cystine + H2O <=> Pyruvate + Ammonia + Thiocysteine (R02408, EC 4.4.1.13). Catalysed by cysteine-S-conjugate beta-lyase: IMCC12053_1543.
- L-Cysteate <=> 3-Sulfopyruvate. L-Cysteate + 2-Oxoglutarate <=> 3-Sulfopyruvate + L-Glutamate (R02433, EC 2.6.1.1). Catalysed by aspartate aminotransferase: IMCC12053_2541; aspartate aminotransferase: IMCC12053_1577.
- Pyruvate <=> D-Alanine. D-Alanine + 2-Oxoglutarate <=> Pyruvate + D-Glutamate (R01148, EC 2.6.1.21). Catalysed by D-alanine transaminase: IMCC12053_1297.
- D-Alanine <=> D-Alanyl-D-alanine. ATP + 2 D-Alanine <=> ADP + Orthophosphate + D-Alanyl-D-alanine (R01150, EC 6.3.2.4). Catalysed by D-alanine-D-alanine ligase: IMCC12053_819.
- Pyruvate <=> D-Alanine. D-Amino acid + Pyruvate <=> 2-Oxo acid + D-Alanine (R01344, EC 2.6.1.21). Catalysed by D-alanine transaminase: IMCC12053_1297.
- Pyruvate <=> Mercaptopyruvate. Mercaptopyruvate + Thioredoxin <=> Hydrogen sulfide + Pyruvate + Thioredoxin disulfide (R03105, EC 2.8.1.2). Catalysed by thiosulfate/3-mercaptopyruvate sulfurtransferase: IMCC12053_1576.
- 3-Sulfinylpyruvate <=> 3-Sulfino-L-alanine. 3-Sulfino-L-alanine + 2-Oxoglutarate <=> 3-Sulfinylpyruvate + L-Glutamate (R02619, EC 2.6.1.1). Catalysed by aspartate aminotransferase: IMCC12053_2541; aspartate aminotransferase: IMCC12053_1577.
- L-Cysteine + [Enzyme]-cysteine <=> [Enzyme]-S-sulfanylcysteine. [Enzyme]-cysteine + L-Cysteine <=> [Enzyme]-S-sulfanylcysteine + L-Alanine (R07460, EC 2.8.1.7). Catalysed by cysteine desulfurase: IMCC12053_553.
- Mercaptopyruvate <=> L-Cysteine. L-Cysteine + 2-Oxoglutarate <=> Mercaptopyruvate + Glutamate (R00896, EC 2.6.1.1). Catalysed by aspartate aminotransferase: IMCC12053_2541; aspartate aminotransferase: IMCC12053_1577.
- Phosphoenolpyruvate <=> Pyruvate. Nucleoside triphosphate + Pyruvate <=> NDP + Phosphoenolpyruvate (R02320, EC 2.7.1.40). Catalysed by pyruvate kinase: IMCC12053_1293.
- Glyoxylate <=> Glycolate. Glycolate + NAD+ <=> Glyoxylate + NADH + H+ (R00717, EC 1.1.1.26). Catalysed by glyoxylate reductase: IMCC12053_2974.
- 2-Oxoglutarate <=> Succinyl-CoA. 2-Oxoglutarate + CoA + NAD+ <=> Succinyl-CoA + CO2 + NADH + H+ (R08549, EC 1.2.1.105). Catalysed by dihydrolipoyl dehydrogenase: IMCC12053_1994, IMCC12053_3028, IMCC12053_707; 2-oxoglutarate dehydrogenase E2 component (dihydrolipoamide succinyltransferase): IMCC12053_3026.
- D-Glutamate <=> D-Glutamine. D-Glutamine + H2O <=> D-Glutamate + Ammonia (R01579, EC 3.5.1.2). Catalysed by phosphoribosylformylglycinamidine synthase subunit PurQ / glutaminase: IMCC12053_2070.
- Long-chain acyl-[acyl-carrier protein] <=> 5'-Methylthioadenosine. Acyl-[acyl-carrier protein] + S-Adenosyl-L-methionine <=> Acyl-carrier protein + 5'-Methylthioadenosine + N-Acyl-L-homoserine lactone (R08940, EC 2.3.1.184). Catalysed by acyl homoserine lactone synthase: IMCC12053_3004.
- 2-Methylprop-2-enoyl-CoA <=> (S)-3-Hydroxyisobutyryl-CoA. 2-Methylprop-2-enoyl-CoA + H2O <=> (S)-3-Hydroxyisobutyryl-CoA (R04224, EC 4.2.1.17). Catalysed by 3-hydroxyacyl-CoA dehydrogenase / enoyl-CoA hydratase / 3-hydroxybutyryl-CoA epimerase: IMCC12053_2784.
- (S)-Methylmalonate semialdehyde <=> Propanoyl-CoA. (S)-Methylmalonate semialdehyde + CoA + NAD+ <=> Propanoyl-CoA + CO2 + NADH + H+ (R00935, EC 1.2.1.27). Catalysed by malonate-semialdehyde dehydrogenase (acetylating) / methylmalonate-semialdehyde dehydrogenase: IMCC12053_1351.
- (S)-Methylmalonate semialdehyde <=> Methylmalonate. (S)-Methylmalonate semialdehyde + NAD+ + H2O <=> Methylmalonate + NADH + H+ (R03869, EC 1.2.1.3). Catalysed by aldehyde dehydrogenase (NAD+): IMCC12053_1158.
- (S)-Methylmalonate semialdehyde <=> L-3-Aminoisobutanoate. L-Alanine + (S)-Methylmalonate semialdehyde <=> Pyruvate + L-3-Aminoisobutanoate (R04187, EC 2.6.1.18). Catalysed by beta-alanine--pyruvate transaminase: IMCC12053_2186.
- D-Phenylalanine <=> Phenylpyruvate. D-Phenylalanine + 2-Oxoglutarate <=> Phenylpyruvate + D-Glutamate (R01582, EC 2.6.1.21). Catalysed by D-alanine transaminase: IMCC12053_1297.
- L-Phenylalanine <=> 2-Phenylacetamide. L-Phenylalanine + Oxygen <=> 2-Phenylacetamide + CO2 (R00698, EC 1.11.1.21). Catalysed by catalase-peroxidase: IMCC12053_383.
- Mandelonitrile <=> Prunasin. Prunasin + H2O <=> Mandelonitrile + D-Glucose (R02558, EC 3.2.1.21). Catalysed by beta-glucosidase: IMCC12053_656.
- Prunasin <=> Amygdalin. Prunasin + D-Glucose <=> Amygdalin + H2O (R02985, EC 3.2.1.21). Catalysed by beta-glucosidase: IMCC12053_656.
- Quercetin <=> Isoquercitrin. Isoquercitrin + H2O <=> Quercetin + beta-D-Glucose (R13065, EC 3.2.1.21). Catalysed by beta-glucosidase: IMCC12053_656.
- 4-Coumaryl alcohol <=> p-Hydroxyphenyl lignin (R04007, EC 1.11.1.21). Catalysed by catalase-peroxidase: IMCC12053_383.
- Coniferyl alcohol <=> Guaiacyl lignin (R02596, EC 1.11.1.21). Catalysed by catalase-peroxidase: IMCC12053_383.
- Sinapyl alcohol <=> Syringyl lignin (R03919, EC 1.11.1.21). Catalysed by catalase-peroxidase: IMCC12053_383.
- Itaconate <=> Itaconyl-CoA. ATP + Itaconate + CoA <=> ADP + Orthophosphate + Itaconyl-CoA (R02404, EC 6.2.1.5). Catalysed by succinyl-CoA synthetase alpha subunit: IMCC12053_3025; succinyl-CoA synthetase beta subunit: IMCC12053_3024.
- 2-Deoxy-5-keto-D-gluconic acid 6-phosphate <=> 2-Deoxy-5-keto-D-gluconic acid. 2-Deoxy-5-keto-D-gluconic acid + ATP <=> 2-Deoxy-5-keto-D-gluconic acid 6-phosphate + ADP (R05661, EC 2.7.1.92). Catalysed by 5-dehydro-2-deoxygluconokinase: IMCC12053_198, IMCC12053_2611.
- D-Ribulose 5-phosphate <=> D-Ribulose. ATP + D-Ribulose <=> ADP + D-Ribulose 5-phosphate (R01526, EC 2.7.1.47). Catalysed by D-ribulokinase: IMCC12053_2338.
- GTP <=> GMP. GTP + H2O <=> GMP + Diphosphate (R00426, EC 3.6.1.9). Catalysed by nucleoside triphosphate diphosphatase: IMCC12053_361.
- GTP <=> Guanosine 3'-diphosphate 5'-triphosphate. ATP + GTP <=> AMP + Guanosine 3'-diphosphate 5'-triphosphate (R00429, EC 2.7.6.5). Catalysed by GTP diphosphokinase / guanosine-3',5'-bis(diphosphate) 3'-diphosphatase: IMCC12053_1527.
- Guanosine 3'-diphosphate 5'-triphosphate <=> Guanosine 3',5'-bis(diphosphate). Guanosine 3'-diphosphate 5'-triphosphate + H2O <=> Guanosine 3',5'-bis(diphosphate) + Orthophosphate (R03409, EC 3.6.1.11, 3.6.1.40). Catalysed by exopolyphosphatase / guanosine-5'-triphosphate,3'-diphosphate pyrophosphatase: IMCC12053_426, IMCC12053_940.
- Guanosine 3',5'-bis(diphosphate) <=> GDP. Guanosine 3',5'-bis(diphosphate) + H2O <=> GDP + Diphosphate (R00336, EC 3.1.7.2). Catalysed by GTP diphosphokinase / guanosine-3',5'-bis(diphosphate) 3'-diphosphatase: IMCC12053_1527.
- GDP <=> GTP. GTP + Pyruvate <=> GDP + Phosphoenolpyruvate (R00430, EC 2.7.1.40). Catalysed by pyruvate kinase: IMCC12053_1293.
- Guanine <=> GMP. GMP + Diphosphate <=> Guanine + 5-Phospho-alpha-D-ribose 1-diphosphate (R01229, EC 2.4.2.22, 2.4.2.8). Catalysed by hypoxanthine phosphoribosyltransferase: IMCC12053_602; xanthine phosphoribosyltransferase: IMCC12053_2146.
- Xanthine <=> Xanthosine 5'-phosphate. Xanthosine 5'-phosphate + Diphosphate <=> Xanthine + 5-Phospho-alpha-D-ribose 1-diphosphate (R02142, EC 2.4.2.22, 2.4.2.8). Catalysed by hypoxanthine phosphoribosyltransferase: IMCC12053_602; xanthine phosphoribosyltransferase: IMCC12053_2146.
- Xanthosine 5'-phosphate <=> Xanthosine. Xanthosine 5'-phosphate + H2O <=> Xanthosine + Orthophosphate (R02719, EC 3.1.3.5). Catalysed by 5'/3'-nucleotidase: IMCC12053_2399; 5'-nucleotidase / UDP-sugar diphosphatase: IMCC12053_2770.
- Xanthosine <=> Xanthine. Xanthosine + Orthophosphate <=> Xanthine + alpha-D-Ribose 1-phosphate (R02297, EC 2.4.2.1). Catalysed by purine-nucleoside phosphorylase: IMCC12053_2093; purine-nucleoside phosphorylase: IMCC12053_3010.
- dGTP <=> dGMP. dGTP + H2O <=> dGMP + Diphosphate (R01855, EC 3.6.1.-). Catalysed by XTP/dITP diphosphohydrolase: IMCC12053_1780.
- dGTP <=> Deoxyguanosine. dGTP + H2O <=> Deoxyguanosine + Triphosphate (R01856, EC 3.1.5.1). Catalysed by dGTPase: IMCC12053_284.
- Deoxyguanosine <=> dGMP. dGMP + H2O <=> Deoxyguanosine + Orthophosphate (R01968, EC 3.1.3.5, 3.1.3.89). Catalysed by 5'/3'-nucleotidase: IMCC12053_2399; 5'-nucleotidase: IMCC12053_1738; 5'-nucleotidase / UDP-sugar diphosphatase: IMCC12053_2770.
- Deoxyguanosine <=> Guanine. Deoxyguanosine + Orthophosphate <=> Guanine + 2-Deoxy-D-ribose 1-phosphate (R01969, EC 2.4.2.1). Catalysed by purine-nucleoside phosphorylase: IMCC12053_2093; purine-nucleoside phosphorylase: IMCC12053_3010.
- Dihydrofolate <=> Folate. Dihydrofolate + NAD+ <=> Folate + NADH + H+ (R02235, EC 1.5.1.3). Catalysed by dihydrofolate reductase: IMCC12053_2533.
- Folate <=> Tetrahydrofolate. Tetrahydrofolate + 2 NAD+ <=> Folate + 2 NADH + 2 H+ (R00937, EC 1.5.1.3). Catalysed by dihydrofolate reductase: IMCC12053_2533.
- Tetrahydrofolate <=> 10-Formyltetrahydrofolate. 10-Formyltetrahydrofolate + H2O <=> Formate + Tetrahydrofolate (R00944, EC 3.5.1.10). Catalysed by formyltetrahydrofolate deformylase: IMCC12053_2490.
- Folinic acid <=> 5,10-Methenyltetrahydrofolate. ATP + Folinic acid + H+ <=> ADP + Orthophosphate + 5,10-Methenyltetrahydrofolate (R02301, EC 6.3.3.2). Catalysed by 5-formyltetrahydrofolate cyclo-ligase: IMCC12053_967.
